One subsystem of 486.36 (emmamglass/PATHGENN), a genome-scale metabolic model of Neisseria lactamica: 3 reactions and 1 gene.
The model file names no subsystems; reactions are grouped by the subsystem or pathway that their identifiers have in BiGG, VMH, KEGG or MetaCyc, so a group may be only a fragment of its pathway.
The model names genes by KEGG entries, such as png:PNIG_a1597. These are probably homologs, not this organism's own genes.

- Trinitrotoluene + 2 NADPH + 2 H+ <=> 4-Hydroxylamino-2,6-dinitrotoluene + H2O + 2 NADP in the cytosol. rxn07804 (EC 1.-.-.-), encoded by png:PNIG_a1597.
- 2 NADH + 2 H+ + Trinitrotoluene <=> H2O + 2 NAD + 4-Hydroxylamino-2,6-dinitrotoluene in the cytosol. rxn07807 (EC 1.-.-.-), encoded by png:PNIG_a1597.
- 2 NADH + 2 H+ + Trinitrotoluene <=> 2-Hydroxylamino-4,6-dinitrotoluene + H2O + 2 NAD in the cytosol. rxn07832 (EC 1.-.-.-), encoded by png:PNIG_a1597.

Subsystem: Nitrotoluene degradation